propanoate fermentation to 2-methylbutanoate in an organism or community that the file does not name
Subsystem of filtered-Reactions.tbl (DriesClose/Validation-PaRMMoSaHN), a genome-scale metabolic model of an organism or community that the file does not name. It holds 19 reactions and 2 genes.

- CoA + 3-Oxoadipyl-CoA -> Acetyl-CoA + Succinyl-CoA in the cytosol. Succinyl-CoA:acetyl-CoA C-acyltransferase (EC 2.3.1.9, 2.3.1.16), encoded by KDHFCO_04870 or KDHFCO_10185.
- Acetyl-CoA + Propionyl-CoA <-> CoA + 2-Methylacetoacetyl-CoA in the cytosol. acetyl-CoA:propanoyl-CoA 2-C-acetyltransferase (EC 2.3.1.9, 2.3.1.16), encoded by KDHFCO_04870 or KDHFCO_10185.
- Acetyl-CoA + Butyryl-CoA <-> CoA + 3-Oxohexanoyl-CoA in the cytosol. butanoyl-CoA:acetyl-CoA C-butanoyltransferase (EC 2.3.1.9, 2.3.1.16), encoded by KDHFCO_04870 or KDHFCO_10185.
- Acetyl-CoA + Octanoyl-CoA <-> CoA + 3-Oxodecanoyl-CoA in the cytosol. Octanoyl-CoA:acetyl-CoA C-acyltransferase (EC 2.3.1.9, 2.3.1.16), encoded by KDHFCO_04870 or KDHFCO_10185.
- Acetyl-CoA + Myristoyl-CoA <-> CoA + 3-Oxopalmitoyl-CoA in the cytosol. myristoyl-CoA:acetylCoA C-myristoyltransferase (EC 2.3.1.9, 2.3.1.16), encoded by KDHFCO_04870 or KDHFCO_10185.
- Acetyl-CoA + Decanoyl-CoA <-> CoA + 3-Oxododecanoyl-CoA in the cytosol. Decanoyl-CoA:acetyl-CoA C-acyltransferase (EC 2.3.1.9, 2.3.1.16), encoded by KDHFCO_04870 or KDHFCO_10185.
- Acetyl-CoA + Hexanoyl-CoA <-> CoA + 3-Oxooctanoyl-CoA in the cytosol. Hexanoyl-CoA:acetyl-CoA C-acyltransferase (EC 2.3.1.9, 2.3.1.16), encoded by KDHFCO_04870 or KDHFCO_10185.
- CoA + Benzoyl acetyl-CoA <-> H+ + Acetyl-CoA + Benzoyl-CoA in the cytosol. rxn03796 (EC 2.3.1.9, 2.3.1.16), encoded by KDHFCO_04870 or KDHFCO_10185.
- Acetyl-CoA + Acyl-CoA <-> CoA + 3-Oxoacyl-CoA in the cytosol. Acyl-CoA:acetyl-CoA C-acyltransferase (EC 2.3.1.9, 2.3.1.16), encoded by KDHFCO_04870 or KDHFCO_10185.
- Acetyl-CoA + Lauroyl-CoA <-> CoA + 3-Oxotetradecanoyl-CoA in the cytosol. Lauroyl-CoA:acetyl-CoA C-acyltransferase (EC 2.3.1.9, 2.3.1.16), encoded by KDHFCO_04870 or KDHFCO_10185.
- Acetyl-CoA + OPC6-CoA <-> CoA + 3-Oxo-OPC8-CoA in the cytosol. rxn07681 (EC 2.3.1.9, 2.3.1.16), encoded by KDHFCO_04870 or KDHFCO_10185.
- Acetyl-CoA + OPC4-CoA <-> CoA + 3-Oxo-OPC6-CoA in the cytosol. rxn07685 (EC 2.3.1.9, 2.3.1.16), encoded by KDHFCO_04870 or KDHFCO_10185.
- Acetyl-CoA + (+)-7-Isojasmonic acid CoA <-> CoA + 3-Oxo-OPC4-CoA in the cytosol. rxn07689 (EC 2.3.1.9, 2.3.1.16), encoded by KDHFCO_04870 or KDHFCO_10185.
- Acetyl-CoA + (4Z,7Z,10Z,13Z,16Z,19Z)-Docosahexaenoyl-CoA <-> CoA + (6Z,9Z,12Z,15Z,18Z,21Z)-3-Oxotetracosahexa-6,9,12,15,18,21-enoyl-CoA in the cytosol. rxn07727 (EC 2.3.1.9, 2.3.1.16), encoded by KDHFCO_04870 or KDHFCO_10185.
- Acetyl-CoA + (4Z,7Z,10Z,13Z,16Z)-Docosapentaenoyl-CoA <-> CoA + (6Z,9Z,12Z,15Z,18Z)-3-Oxotetracosapenta-6,9,12,15,18-enoyl-CoA in the cytosol. rxn07743 (EC 2.3.1.9, 2.3.1.16), encoded by KDHFCO_04870 or KDHFCO_10185.
- CoA + 7-Methyl-3-oxo-6-octenoyl-CoA <-> Acetyl-CoA + 5-Methylhex-4-enoyl-CoA in the cytosol. 7-methyl-3-oxo-6-octenoyl-CoA:acetyl-CoA C-acyltransferase (EC 2.3.1.9, 2.3.1.16), encoded by KDHFCO_04870 or KDHFCO_10185.
- CoA + 5-Methyl-3-oxo-4-hexenoyl-CoA <-> H+ + Acetyl-CoA + Dimethylacryloyl-CoA in the cytosol. 3-methylcrotonyl-CoA:acetyl-CoA C-acyltransferase (EC 2.3.1.9, 2.3.1.16), encoded by KDHFCO_04870 or KDHFCO_10185.
- CoA + 3alpha,7alpha-Dihydroxy-5beta-24-oxocholestanoyl-CoA -> Propionyl-CoA + Chenodeoxyglycocholoyl-CoA in the cytosol. acetyl-CoA C-acyltransferase, putative / 3-ketoacyl-CoA thiolase, putative (EC 2.3.1.9, 2.3.1.16), encoded by KDHFCO_04870 or KDHFCO_10185.
- CoA + 3-Oxostearoyl-CoA -> H+ + Acetyl-CoA + Palmitoyl-CoA in the cytosol. 3-ketoacyl-CoA thiolase (EC 2.3.1.9, 2.3.1.16), encoded by KDHFCO_04870 or KDHFCO_10185.

Genes: KDHFCO_04870, KDHFCO_10185